Unassigned in Ochrobactrum intermedium LMG 3301
Subsystem of AGORA 1.03 Ochrobactrum intermedium LMG 3301, a genome-scale metabolic model of Ochrobactrum intermedium LMG 3301. It holds 5 reactions and 6 genes.

- ATP + H+ + propionate => Propinol adenylate + Diphosphate in the cytosol. Propanoate:CoA ligase (AMP-forming) irreversible, encoded by g.2725.peg.1872 or g.2725.peg.1837 or g.2725.peg.1756.
- Propinol adenylate + CoA <=> AMP + H+ + Propanoyl-CoA in the cytosol. Propinol Adenylate:Coa Ligase (AMP-Forming) Ec:6.2.1.17 Ec:6.2.1.1, encoded by g.2725.peg.1872 or g.2725.peg.1837 or g.2725.peg.1756.
- ATP + D-glycerate => 3-Phospho-D-glycerate + ADP + H+ in the cytosol. ATP:(R)-Glycerate 3-Phosphotransferase Ec:2.7.1.31, encoded by g.2725.peg.3207 or g.2725.peg.1204.
- Isocitrate + NADP+ <=> oxalatosuccinate(3-) + H+ + NADPH in the cytosol. Isocitrate:NADP+ Oxidoreductase (Decarboxylating) Ec:1.1.1.42, encoded by g.2725.peg.934.
- oxalatosuccinate(3-) + H+ => 2-Oxoglutarate + CO2 in the cytosol. Oxalosuccinate:NADP+ Oxidoreductase (Decarboxylating) Ec:1.1.1.42, encoded by g.2725.peg.934.

Genes: g.2725.peg.934, g.2725.peg.1872, g.2725.peg.1837, g.2725.peg.1756, g.2725.peg.3207, g.2725.peg.1204